Histidine metabolism in Escherichia coli O145 H28 str 4865 96
Subsystem of AGORA2 Escherichia coli O145 H28 str 4865 96, a genome-scale metabolic model of Escherichia coli O145 H28 str 4865 96, version 2.01. It holds 13 reactions and 10 genes.

- ATP + 5-Phospho-alpha-D-ribose 1-diphosphate -> Diphosphate + 1-(5-Phosphoribosyl)-ATP in the cytosol. ATP phosphoribosyltransferase (EC 2.4.2.17), encoded by 1078035.3.2117_1.peg.
- Water + 1-(5-Phosphoribosyl)-ATP -> proton + Diphosphate + 1-(5-Phosphoribosyl)-AMP in the cytosol. phosphoribosyl-ATP pyrophosphatase (EC 3.6.1.31), encoded by 1078035.3.2124_5_4.peg.
- Water + 1-(5-Phosphoribosyl)-AMP -> 1-(5-Phosphoribosyl)-5-[(5-phosphoribosylamino)methylideneamino]imidazole-4-carboxamide in the cytosol. phosphoribosyl-AMP cyclohydrolase (EC 3.5.4.19), encoded by 1078035.3.2124_5_4.peg.
- 1-(5-Phosphoribosyl)-5-[(5-phosphoribosylamino)methylideneamino]imidazole-4-carboxamide <-> 5-[(5-phospho-1-deoxyribulos-1-ylamino)methylideneamino]-1-(5-phosphoribosyl)imidazole-4-carboxamide in the cytosol. 1-(5-phosphoribosyl)-5-[(5-phosphoribosylamino)methylideneamino)imidazole-4-carboxamide isomerase (EC 5.3.1.16), encoded by 1078035.3.2122_6.peg.
- L-glutamine + 5-[(5-phospho-1-deoxyribulos-1-ylamino)methylideneamino]-1-(5-phosphoribosyl)imidazole-4-carboxamide -> 5-Amino-1-(5-Phospho-D-ribosyl)imidazole-4-carboxamide + D-erythro-1-(Imidazol-4-yl)glycerol 3-phosphate + L-glutamate + proton in the cytosol. Imidazole-glycerol-3-phosphate synthase (EC 2.4.2.-), encoded by 1078035.3.2121_7.peg.
- D-erythro-1-(Imidazol-4-yl)glycerol 3-phosphate -> Water + 3-(Imidazol-4-yl)-2-oxopropyl phosphate in the cytosol. imidazoleglycerol-phosphate dehydratase (EC 4.2.1.19), encoded by 1078035.3.2120_11_8.peg.
- 2-Oxoglutarate + L-Histidinol phosphate <-> L-glutamate + 3-(Imidazol-4-yl)-2-oxopropyl phosphate in the cytosol. Histidinol-phosphate aminotransferase (EC 2.6.1.9), encoded by 1078035.3.2119_9.peg.
- Water + L-Histidinol phosphate -> L-Histidinol + hydrogenphosphate in the cytosol. histidinol-phosphatase (EC 3.1.3.15), encoded by 1078035.3.2120_11_8.peg.
- Water + L-Histidinol + 2 Nicotinamide adenine dinucleotide -> 3 proton + L-histidine + 2 Nicotinamide adenine dinucleotide - reduced in the cytosol. histidinol dehydrogenase (EC 1.1.1.23), encoded by 1078035.3.2118_15.peg.
- L-histidine -> Ammonium + Urocanate in the cytosol. Histidase (EC 4.3.1.3), encoded by DC23_RS28880.
- L-Histidinol + Nicotinamide adenine dinucleotide <-> proton + L-Histidinal + Nicotinamide adenine dinucleotide - reduced in the cytosol. L-histidinol:NAD+ oxidoreductase, encoded by DC23_RS11540.
- Water + L-Histidinal + Nicotinamide adenine dinucleotide -> 2 proton + L-histidine + Nicotinamide adenine dinucleotide - reduced in the cytosol. L-histidinal:NAD+ oxidoreductase, encoded by DC23_RS11540.
- Water + Indole-3-acetamide -> indole-3-acetate + Ammonium in the cytosol. iad[c] amidohydrolase (EC 3.5.1.4), encoded by DC23_RS01820.